One subsystem of 2702.105 (emmamglass/Gardnerella_Pangenome), a genome-scale metabolic model of Gardnerella vaginalis: 7 reactions and 4 genes.
The model file names no subsystems; reactions are grouped by the subsystem or pathway that their identifiers have in BiGG, VMH, KEGG or MetaCyc, so a group may be only a fragment of its pathway.
Gene identifiers with a prefix, such as mbar:MSBR2_2594, appear to be sequence matches in KEGG and can belong to other species.

1. R08774, EC 2.1.1.201
   2-Polyprenyl-6-methoxy-1,4-benzoquinone + S-Adenosyl-L-methionine <=> 2-Polyprenyl-3-methyl-6-methoxy-1,4-benzoquinone + S-Adenosyl-homocysteine + H+  (cytosol)
   Genes: mbar:MSBR2_2594

2. S-Adenosyl-L-Methione:Demethylmenaquinone Methyltransferase, EC 2.1.1.163
   2dmmq7 + S-Adenosyl-L-methionine <=> mql7 + S-Adenosyl-homocysteine + H+  (cytosol)
   Genes: mbar:MSBR2_2594

3. S-adenosyl-L-methione:demethylmenaquinol methyltransferase, EC 2.1.1.163
   Demethylmenaquinol + S-Adenosyl-L-methionine <=> Menaquinol + S-Adenosyl-homocysteine + H+  (cytosol)
   Genes: mbar:MSBR2_2594

4. rxn03397_c, EC 2.1.1.201
   2-Octaprenyl-6-methoxy-1,4-benzoquinone + S-Adenosyl-L-methionine => 2-Octaprenyl-3-methyl-6-methoxy-1,4-benzoquinone + S-Adenosyl-homocysteine + H+  (cytosol)
   Genes: mbar:MSBR2_2594

5. Tyrosine Transaminase, EC 2.6.1.1, 2.6.1.5, 2.6.1.57
   L-Tyrosine + 2-Oxoglutarate <=> p-hydroxyphenylpyruvate + L-Glutamate  (cytosol)
   Genes: gvg:HMPREF0421_21299 or gvg:HMPREF0421_20325

6. rxn04673, EC 2.5.1.-
   1-4-Dihydroxy-2-naphthoate + Phytyl diphosphate => Demethylphylloquinone + CO2 + PPi + 2 H+  (cytosol)
   Genes: gvg:HMPREF0421_20560

7. rxn04674, EC 2.1.1.163
   Demethylphylloquinone + S-Adenosyl-L-methionine => Vitamin K1 + S-Adenosyl-homocysteine + H+  (cytosol)
   Genes: mbar:MSBR2_2594

Genes: mbar:MSBR2_2594, gvg:HMPREF0421_21299, gvg:HMPREF0421_20325, gvg:HMPREF0421_20560

Subsystem: Ubiquinone and other terpenoid-quinone biosynthesis